AGORA2 Klebsiella oxytoca E718: Propanoate metabolism
Organism: Klebsiella oxytoca E718
7 reactions and 15 genes.
Reactions are grouped by the subsystem they have in other AGORA2 strains.

- (S)-propane-1,2-diol -> H2O + Propanal in the cytoplasm. S Propane 1 2 diol dehydratase (EC 4.2.1.28), encoded by A225_RS23265 or A225_RS23275 or A225_RS23270.
- Acetoacetate + ATP + CoA -> Acetoacetyl-CoA + AMP + Diphosphate in the cytoplasm. Acetoacetyl Coenzyme A:Acetate Coa-Transferase (EC 6.2.1.16), encoded by (A225_RS23795 or A225_RS17685) and unknown gene.
- Succinyl-CoA <-> (R)-methylmalonyl-CoA(5-) in the cytoplasm. Methylmalonyl-CoA mutase (EC 5.4.99.2), encoded by A225_RS24180.
- 2-Oxobutanoate + CoA -> Formate + Propanoyl-CoA in the cytoplasm. 2-Oxobutanoate formate lyase (EC 2.3.1.54), encoded by A225_RS21690 or A225_RS10050 or A225_RS10955 or A225_RS09180 or A225_RS03220.
- phosphate + Propanoyl-CoA -> CoA + Propanoyl phosphate in the cytoplasm. Phosphate acetyltransferase (EC 2.3.1.8), encoded by A225_RS20550.
- ADP + Propanoyl phosphate <-> ATP + Propionate in the cytoplasm. Propionate kinase (EC 2.7.2.1), encoded by A225_RS20545 or A225_RS23350.
- ATP + CoA + Propionate -> ADP + phosphate + Propanoyl-CoA in the cytoplasm. Acetate Coenzyme A Ligase (ADP-Forming) (EC 6.2.1.13), encoded by A225_RS01735 and unknown gene.

Genes: A225_RS23265, A225_RS23275, A225_RS23270, A225_RS23795, A225_RS17685, A225_RS01735, A225_RS24180, A225_RS21690, A225_RS10050, A225_RS10955, A225_RS09180, A225_RS03220, A225_RS20545, A225_RS23350, A225_RS20550